glycine cleavage in Akkermansia muciniphila
Subsystem of YL44 (AGStecher/OMM12-Resource), a genome-scale metabolic model of Akkermansia muciniphila. It holds 10 reactions and 6 genes.

1. pyruvate:NAD+ 2-oxidoreductase (CoA-acetylating), EC 1.8.1.4, 1.6.4.3
   Pyruvate + NAD + CoA => CO2 + NADH + Acetyl-CoA  (cytosol)
   Genes: QQR33044_1 or QQR33753_1 or QQR33756_1

2. glycine synthase, EC 1.4.4.2
   NAD + Glycine + Tetrahydrofolate => CO2 + NH3 + NADH + 5-10-Methylenetetrahydrofolate  (cytosol)
   Genes: QQR32582_1 or QQR32580_1 or QQR33753_1

3. Dihydrolipoamide:NAD+ oxidoreductase, EC 1.8.1.4, 1.6.4.3
   NAD + Dihydrolipoamide <=> H+ + NADH + Lipoamide  (cytosol)
   Genes: QQR33753_1

4. 2-oxoadipate dehydrogenase complex, EC 1.2.4.2
   H+ + NAD + CoA + 2-Oxoadipate => CO2 + NADH + Glutaryl-CoA  (cytosol)
   Genes: QQR33757_1 or QQR33753_1 or QQR33756_1

5. S-Aminomethyldihydrolipoylprotein:(6S)-tetrahydrofolate aminomethyltransferase (ammonia-forming), EC 2.1.2.10
   H2O + 5-10-Methenyltetrahydrofolate <=> H+ + 5-Formyltetrahydrofolate  (cytosol)
   Genes: QQR32580_1

6. 2-Oxoglutarate dehydrogenase complex, EC 1.2.4.2
   NAD + 2-Oxoglutarate + CoA => CO2 + NADH + Succinyl-CoA  (cytosol)
   Genes: QQR33757_1 or QQR33753_1 or QQR33756_1

7. enzyme N6-(dihydrolipoyl)lysine:NAD+ oxidoreductase, EC 1.8.1.4, 1.6.4.3
   NAD + Dihydrolipoamide-E <=> H+ + NADH + Enzyme N6-(lipoyl)lysine  (cytosol)
   Genes: QQR33753_1

8. glycine:lipoylprotein oxidoreductase (decarboxylating and acceptor-aminomethylating), EC 1.4.4.2
   H+ + Glycine + Lipoylprotein <=> CO2 + S-Aminomethyldihydrolipoylprotein  (cytosol)
   Genes: QQR32582_1

9. S-aminomethyldihydrolipoylprotein:(6S)-tetrahydrofolate aminomethyltransferase (ammonia-forming), EC 2.1.2.10
   Tetrahydrofolate + S-Aminomethyldihydrolipoylprotein => NH3 + 5-10-Methylenetetrahydrofolate + Dihydrolipolprotein  (cytosol)
   Genes: QQR32580_1

10. dihydrolipoylprotein:NAD+ oxidoreductase, EC 1.8.1.4, 1.6.4.3
   NAD + Dihydrolipolprotein <=> H+ + NADH + Lipoylprotein  (cytosol)
   Genes: QQR33753_1